Methane metabolism in Klebsiella pneumoniae subsp. pneumoniae MGH 78578
Subsystem of Klebsiella pneumoniae MGH 78578 (ModelSEED/ProjectNotebooks), a genome-scale metabolic model of Klebsiella pneumoniae subsp. pneumoniae MGH 78578. It holds 4 reactions and 9 genes.
The model file names no subsystems; reactions are grouped by the subsystem or pathway that their identifiers have in BiGG, VMH, KEGG or MetaCyc, so a group may be only a fragment of its pathway.

1. rxn03644, EC 5.3.1.27
   D-arabino-6-Phospho-hex-3-ulose ⇌ D-fructose-6-phosphate  (cytosol)
   Genes: peg_2961

2. ATP:D-fructose-6-phosphate 1-phosphotransferase, EC 2.7.1.11
   ATP + D-fructose-6-phosphate ⇌ ADP + D-fructose-1,6-bisphosphate  (cytosol)
   Genes: peg_4265 or peg_2200 or peg_4234

3. D-Fructose-1,6-bisphosphate 1-phosphohydrolase, EC 3.1.3.11
   D-fructose-1,6-bisphosphate + H2O → D-fructose-6-phosphate + Phosphate + H+  (cytosol)
   Genes: peg_4641 or peg_4041

4. D-Fructose-1,6-bisphosphate D-glyceraldehyde-3-phosphate-lyase, EC 4.1.2.13
   D-fructose-1,6-bisphosphate ⇌ Glyceraldehyde3-phosphate + Glycerone-phosphate  (cytosol)
   Genes: peg_2553 or peg_351 or peg_3359